Citrate cycle (TCA cycle) - Pectobacterium atrosepticum 21A
KEGG pathway pato00020
Organism: Pectobacterium atrosepticum 21A (Prokaryotes > Bacteria > Enterobacteria > Pectobacterium)
The steps and any description are KEGG's general ones. This genome's genes are matched to them by orthology.
Class: Metabolism > Carbohydrate metabolism

The citrate cycle (TCA cycle, Krebs cycle) is an important aerobic pathway for the final steps of the oxidation of carbohydrates and fatty acids. The cycle starts with acetyl-CoA, the activated form of acetate, derived from glycolysis and pyruvate oxidation for carbohydrates and from beta oxidation of fatty acids. The two-carbon acetyl group in acetyl-CoA is transferred to the four-carbon compound of oxaloacetate to form the six-carbon compound of citrate. In a series of reactions two carbons in citrate are oxidized to CO2 and the reaction pathway supplies NADH for use in the oxidative phosphorylation and other metabolic processes. The pathway also supplies important precursor metabolites including 2-oxoglutarate. At the end of the cycle the remaining four-carbon part is transformed back to oxaloacetate. According to the genome sequence data, many organisms seem to lack genes for the full cycle, but contain genes for specific segments.

Citrate cycle (TCA cycle, Krebs cycle) (module M00009, complete in this genome)
Step 1: Acetyl-CoA + Oxaloacetate <=> Citrate. Citrate + CoA <=> Acetyl-CoA + H2O + Oxaloacetate (R00351, EC 2.3.3.1). Catalysed by citrate synthase: GZ59_41760, gltA (GZ59_13880).
Step 2: Citrate <=> Isocitrate. Citrate <=> cis-Aconitate + H2O (R01325, EC 4.2.1.3). Catalysed by aconitate hydratase: acnA (GZ59_26580); aconitate hydratase 2 / 2-methylisocitrate dehydratase: acnB (GZ59_37740). Then: Isocitrate <=> cis-Aconitate + H2O (R01900, EC 4.2.1.3). Catalysed by aconitate hydratase: acnA; aconitate hydratase 2 / 2-methylisocitrate dehydratase: acnB. Alternatively: Citrate <=> Isocitrate (R01324, EC 4.2.1.3). Catalysed by aconitate hydratase: acnA; aconitate hydratase 2 / 2-methylisocitrate dehydratase: acnB.
Step 3: Isocitrate => 2-Oxoglutarate. Isocitrate + NADP+ <=> Oxalosuccinate + NADPH + H+ (R01899, EC 1.1.1.42). Catalysed by isocitrate dehydrogenase: icd (GZ59_21180). Then: Oxalosuccinate <=> 2-Oxoglutarate + CO2 (R00268, EC 1.1.1.42). Catalysed by isocitrate dehydrogenase: icd. Alternatively: Isocitrate + NADP+ <=> 2-Oxoglutarate + CO2 + NADPH + H+ (R00267, EC 1.1.1.42). Catalysed by isocitrate dehydrogenase: icd.
Step 4: 2-Oxoglutarate + Enzyme N6-(lipoyl)lysine => [Dihydrolipoyllysine-residue succinyltransferase] S-succinyldihydrolipoyllysine. 2-Oxoglutarate + Thiamin diphosphate <=> 3-Carboxy-1-hydroxypropyl-ThPP + CO2 (R00621, EC 1.2.4.2). Catalysed by 2-oxoglutarate dehydrogenase E1 component: sucA (GZ59_13930). Then: 3-Carboxy-1-hydroxypropyl-ThPP + Enzyme N6-(lipoyl)lysine <=> [Dihydrolipoyllysine-residue succinyltransferase] S-succinyldihydrolipoyllysine + Thiamin diphosphate (R03316, EC 1.2.4.2). Catalysed by 2-oxoglutarate dehydrogenase E1 component: sucA. Alternatively: 2-Oxoglutarate + Enzyme N6-(lipoyl)lysine <=> [Dihydrolipoyllysine-residue succinyltransferase] S-succinyldihydrolipoyllysine + CO2 (R01700, EC 1.2.4.2). Catalysed by 2-oxoglutarate dehydrogenase E1 component: sucA.
Step 5: [Dihydrolipoyllysine-residue succinyltransferase] S-succinyldihydrolipoyllysine <=> Succinyl-CoA + Enzyme N6-(dihydrolipoyl)lysine. Succinyl-CoA + Enzyme N6-(dihydrolipoyl)lysine <=> CoA + [Dihydrolipoyllysine-residue succinyltransferase] S-succinyldihydrolipoyllysine (R02570, EC 2.3.1.61). Catalysed by 2-oxoglutarate dehydrogenase E2 component (dihydrolipoamide succinyltransferase): sucB (GZ59_13940).
Step 6: Enzyme N6-(dihydrolipoyl)lysine <=> Enzyme N6-(lipoyl)lysine. Enzyme N6-(dihydrolipoyl)lysine + NAD+ <=> Enzyme N6-(lipoyl)lysine + NADH + H+ (R07618, EC 1.8.1.4). Catalysed by dihydrolipoyl dehydrogenase: lpdA (GZ59_37820).
Step 7: Succinyl-CoA <=> Succinate. ATP + Succinate + CoA <=> ADP + Orthophosphate + Succinyl-CoA (R00405, EC 6.2.1.5). Catalysed by succinyl-CoA synthetase alpha subunit: sucD (GZ59_13960); succinyl-CoA synthetase beta subunit: sucC (GZ59_13950).
Step 8: Succinate <=> Fumarate. Quinone + Succinate <=> Hydroquinone + Fumarate (R02164, EC 1.3.5.1). Catalysed by succinate dehydrogenase flavoprotein subunit: sdhA (GZ59_13910); succinate dehydrogenase iron-sulfur subunit: sdhB (GZ59_13920); succinate dehydrogenase cytochrome b subunit: sdhC (GZ59_13890); succinate dehydrogenase membrane anchor subunit: sdhD (GZ59_13900); succinate dehydrogenase flavoprotein subunit: frdA (GZ59_39680); succinate dehydrogenase iron-sulfur subunit: frdB (GZ59_39690); succinate dehydrogenase subunit C: frdC (GZ59_39700); succinate dehydrogenase subunit D: frdD (GZ59_39710).
Step 9: Fumarate <=> (S)-Malate. (S)-Malate <=> Fumarate + H2O (R01082, EC 4.2.1.2). Catalysed by fumarate hydratase, class I: fumA (GZ59_08420); fumarate hydratase, class II: fumC (GZ59_23000).
Step 10: (S)-Malate => Oxaloacetate. (S)-Malate + NAD+ <=> Oxaloacetate + NADH + H+ (R00342, EC 1.1.1.37). Catalysed by malate dehydrogenase: mdh (GZ59_05880). Alternatively: (S)-Malate + Quinone <=> Oxaloacetate + Hydroquinone (R00361, EC 1.1.5.4). Catalysed by malate dehydrogenase (quinone): mqo (GZ59_30880).

Pyruvate oxidation, pyruvate => acetyl-CoA (module M00307, complete in this genome)
Step 1: Pyruvate + Thiamin diphosphate => 2-(alpha-Hydroxyethyl)thiamine diphosphate. Pyruvate + Thiamin diphosphate <=> 2-(alpha-Hydroxyethyl)thiamine diphosphate + CO2 (R00014, EC 1.2.4.1). Catalysed by pyruvate dehydrogenase E1 component: aceE (GZ59_37840).
Step 2: 2-(alpha-Hydroxyethyl)thiamine diphosphate + Enzyme N6-(lipoyl)lysine <=> [Dihydrolipoyllysine-residue acetyltransferase] S-acetyldihydrolipoyllysine + Thiamin diphosphate (R03270, EC 1.2.4.1). Catalysed by pyruvate dehydrogenase E1 component: aceE.
Step 3: [Dihydrolipoyllysine-residue acetyltransferase] S-acetyldihydrolipoyllysine <=> Acetyl-CoA + Enzyme N6-(dihydrolipoyl)lysine. Acetyl-CoA + Enzyme N6-(dihydrolipoyl)lysine <=> CoA + [Dihydrolipoyllysine-residue acetyltransferase] S-acetyldihydrolipoyllysine (R02569, EC 2.3.1.12). Catalysed by pyruvate dehydrogenase E2 component (dihydrolipoyllysine-residue acetyltransferase): GZ59_37830.
- Alternative to steps 1-3: Pyruvate => Acetyl-CoA. Pyruvate + CoA + NAD+ <=> Acetyl-CoA + CO2 + NADH + H+ (R00209, EC 1.2.1.104). Catalysed by pyruvate dehydrogenase E1 component: aceE; dihydrolipoyl dehydrogenase: lpdA; pyruvate dehydrogenase E2 component (dihydrolipoyllysine-residue acetyltransferase): GZ59_37830. Alternatively: 2 Reduced ferredoxin + Acetyl-CoA + CO2 + 2 H+ <=> 2 Oxidized ferredoxin + Pyruvate + CoA (R01196, EC 1.2.7.1). Catalysed by pyruvate-ferredoxin/flavodoxin oxidoreductase: nifJ (GZ59_29610), GZ59_07290. Alternatively: Pyruvate + CoA + Oxidized flavodoxin <=> Acetyl-CoA + CO2 + Reduced flavodoxin (R10866, EC 1.2.8.1). Catalysed by pyruvate-ferredoxin/flavodoxin oxidoreductase: nifJ, GZ59_07290.
Step 4: Enzyme N6-(dihydrolipoyl)lysine <=> Enzyme N6-(lipoyl)lysine. Reaction R07618 (lpdA), as in step 6 of module M00009.

Further reactions
- Oxaloacetate => Phosphoenolpyruvate. ATP + Oxaloacetate <=> ADP + Phosphoenolpyruvate + CO2 (R00341, EC 4.1.1.49). Catalysed by phosphoenolpyruvate carboxykinase (ATP): pckA (GZ59_41600).

Compounds on the reference map, across all species
Pyruvate; Acetyl-CoA; 2-Oxoglutarate; Oxaloacetate; Succinate; Thiamin diphosphate; Phosphoenolpyruvate; Succinyl-CoA; Fumarate; (S)-Malate; Citrate; Isocitrate; cis-Aconitate; 2-(alpha-Hydroxyethyl)thiamine diphosphate; Oxalosuccinate; 3-Carboxy-1-hydroxypropyl-ThPP; Enzyme N6-(lipoyl)lysine; Enzyme N6-(dihydrolipoyl)lysine; [Dihydrolipoyllysine-residue succinyltransferase] S-succinyldihydrolipoyllysine; [Dihydrolipoyllysine-residue acetyltransferase] S-acetyldihydrolipoyllysine

Modules complete in this genome
- Citrate cycle, first carbon oxidation, oxaloacetate => 2-oxoglutarate (M00010)
- Citrate cycle, second carbon oxidation, 2-oxoglutarate => oxaloacetate (M00011)
- Gluconeogenesis, oxaloacetate => fructose-6P (M00003)
- Citrate cycle (TCA cycle, Krebs cycle) (M00009)
- Pyruvate oxidation, pyruvate => acetyl-CoA (M00307)

Related pathways
- Glycolysis / Gluconeogenesis; Ascorbate and aldarate metabolism; Fatty acid biosynthesis; Fatty acid degradation; Oxidative phosphorylation; Arginine biosynthesis; Alanine, aspartate and glutamate metabolism; Valine, leucine and isoleucine degradation; Tyrosine metabolism; D-Amino acid metabolism; Glyoxylate and dicarboxylate metabolism
